One subsystem of Gut microbiome atlas model msp_0506, a genome-scale metabolic model of Dorea formicigenerans (metagenomic species pangenome msp_0506): 11 reactions.
The model file names no subsystems; reactions are grouped by the subsystem or pathway that their identifiers have in BiGG, VMH, KEGG or MetaCyc, so a group may be only a fragment of its pathway.

1. 5'-deoxy-5-fluorocytidine aminohydrolase, EC 3.5.4.5
   NH3 + Doxifluridine => H2O + H+ + 5'-Deoxy-5-fluorocytidine  (cytosol)

2. 5,6-dihydro-5-fluorouracil amidohydrolase, EC 3.5.2.2
   H2O + 5-Fluorodihydrouracil => H+ + 2-Fluoro-3-ureidopropionic acid  (cytosol)

3. 5-fluorouridine:phosphate alpha-D-ribosyltransferase, EC 2.4.2.3
   Ribose 1-phosphate + 5-FU <=> Phosphate + H+ + 5-Fluorouridine  (cytosol)

4. ATP:5-fluorouridine 5'-phosphotransferase, EC 2.7.1.48
   ATP + 5-Fluorouridine <=> ADP + 5-Fluorouridine monophosphate  (cytosol)

5. 5-fluorouridine monophosphate:diphosphate, EC 2.4.2.10
   PRPP + 5-FU => PPi + 5-Fluorouridine monophosphate  (cytosol)

6. 6-thioinosine 5'-monophosphate:diphosphate, EC 2.4.2.8
   PRPP + Mercaptopurine <=> PPi + 6-Thioinosine 5'-monophosphate  (cytosol)

7. 6-thioinosine 5'-monophosphate:NAD+ oxidoreductase, EC 1.1.1.205
   H2O + NAD + 6-Thioinosine 5'-monophosphate <=> NADH + H+ + 6-Thioxanthine 5'-monophosphate  (cytosol)

8. 6-methylthiopurine 5'-monophosphate ribonucleotide:diphosphate, EC 2.4.2.8
   PRPP + 6-Methylmercaptopurine => PPi + 6-Methylthioinosine-5'-monophosphate  (cytosol)

9. 6-thioguanosine monophosphate:diphosphate, EC 2.4.2.8
   PRPP + Thioguanine <=> PPi + 6-Thioguanosine monophosphate  (cytosol)

10. 6-thioxanthine 5'-monophosphate:L-glutamine amido-ligase, EC 6.3.5.2
   PPi + AMP + L-Glutamate + H+ + 6-Thioguanosine monophosphate => H2O + ATP + L-Glutamine + 6-Thioxanthine 5'-monophosphate  (cytosol)

11. SN38 glucuronide glucuronosohydrolase, EC 3.2.1.31
   H2O + SN-38G => Glucuronate + SN-38  (cytosol)

Subsystem: Drug metabolism - other enzymes